One subsystem of Path2Models BMID000000142094, a genome-scale metabolic model of Bacillus subtilis QB928: 2 reactions and 1 gene.
The model assigns no subsystems; reactions are grouped by the KEGG pathway of their KEGG reaction, so a group may be only a fragment of its pathway. Arrows are two-way because the pipeline did not curate directions.

reaction | equation | compartment | EC | gene rule | PMID
retinol:NAD+ oxidoreductase | H(+) + NADH(2-) + retinal ⇌ all-trans-retinol + NAD(+) | intracellular | 1.1.1.1, 1.1.1.105 | B657_26970 | -
retinol: NADP+ oxidoreductase | H(+) + retinal + NADPH ⇌ all-trans-retinol + NADP(+) | intracellular | 1.1.1.-, 1.1.1.105, 1.1.1.300 | B657_26970 | -

Subsystem: Retinol metabolism